Reactions with no subsystem in Escherichia coli str. K-12 substr. MG1655 (part 28 of 165)
Subsystem of Merged_Matrix_Aarash_Sampling (opencobra/cobratoolbox), a genome-scale metabolic model of Escherichia coli str. K-12 substr. MG1655. It holds 21493 reactions and 207 genes.

reaction | equation | compartment | EC | gene rule | PMID
tl_elo_b1062_10_rib1 | 3470 EF-G.GTP + 250 EF-Tu.GTP.ala1-tRNA + 80 EF-Tu.GTP.ala2-tRNA + 210 EF-Tu.GTP.arg1-tRNA + 20 EF-Tu.GTP.argX-tRNA + 140 EF-Tu.GTP.asn1-tRNA + 190 EF-Tu.GTP.asp1-tRNA + 60 EF-Tu.GTP.cysT-tRNA + 80 EF-Tu.GTP.gln1-tRNA + 30 EF-Tu.GTP.gln2-tRNA + 230 EF-Tu.GTP.glu1-tRNA + 120 EF-Tu.GTP.gly1-tRNA + 40 EF-Tu.GTP.glyT-tRNA + 30 EF-Tu.GTP.glyU-tRNA + 140 EF-Tu.GTP.hisR-tRNA + 150 EF-Tu.GTP.ile1-tRNA + 10 EF-Tu.GTP.ile2-tRNA + 160 EF-Tu.GTP.leu1-tRNA + 40 EF-Tu.GTP.leu2-tRNA + 80 EF-Tu.GTP.leuU-tRNA + 20 EF-Tu.GTP.leuW-tRNA + 30 EF-Tu.GTP.leuZ-tRNA + 90 EF-Tu.GTP.lys1-tRNA + 100 EF-Tu.GTP.met1-tRNA + 160 EF-Tu.GTP.phe1-tRNA + 80 EF-Tu.GTP.pro1-tRNA + 30 EF-Tu.GTP.pro2-tRNA + 30 EF-Tu.GTP.proL-tRNA + 70 EF-Tu.GTP.proM-tRNA + 30 EF-Tu.GTP.ser1-tRNA + 20 EF-Tu.GTP.ser2-tRNA + 10 EF-Tu.GTP.ser3-tRNA + 10 EF-Tu.GTP.serT-tRNA + 80 EF-Tu.GTP.serV-tRNA + 120 EF-Tu.GTP.thr1-tRNA + 60 EF-Tu.GTP.thr2-tRNA + 40 EF-Tu.GTP.thr3-tRNA + 30 EF-Tu.GTP.thrU-tRNA + 20 EF-Tu.GTP.trpT-tRNA + 90 EF-Tu.GTP.tyr1-tRNA + 180 EF-Tu.GTP.val1-tRNA + 60 EF-Tu.GTP.val2-tRNA + 50 EF-Tu.GTP.val3-tRNA + 17350 mg2 + rib_ini_b1062_10 → rib_70_elo1_b1062_10_cplx | several | - | - | -
tl_elo_b1062_10_rib2 | 3460 H2O + rib_70_elo1_b1062_10_cplx → 3460 EF-G.GDP + 3460 EF-Tu.GDP + 250 ala1_tRNA + 80 ala2_tRNA + 210 arg1_tRNA + 20 argX_tRNA + 140 asn1_tRNA + 190 asp1_tRNA + 60 cysT_tRNA + 10 fmet_tRNA + 80 gln1_tRNA + 20 gln2_tRNA + 230 glu1_tRNA + 120 gly1_tRNA + 40 glyT_tRNA + 30 glyU_tRNA + 6920 H+ + 140 hisR_tRNA + 150 ile1_tRNA + 10 ile2_tRNA + 160 leu1_tRNA + 40 leu2_tRNA + 80 leuU_tRNA + 20 leuW_tRNA + 30 leuZ_tRNA + 90 lys1_tRNA + 100 met1_tRNA + 17350 mg2 + 160 phe1_tRNA + 6920 Phosphate + 80 pro1_tRNA + 30 pro2_tRNA + 30 proL_tRNA + 70 proM_tRNA + rib_70_elo2_b1062_10_cplx + 30 ser1_tRNA + 20 ser2_tRNA + 10 ser3_tRNA + 10 serT_tRNA + 80 serV_tRNA + 120 thr1_tRNA + 60 thr2_tRNA + 40 thr3_tRNA + 30 thrU_tRNA + 20 trpT_tRNA + 90 tyr1_tRNA + 180 val1_tRNA + 60 val2_tRNA + 50 val3_tRNA | several | - | - | -
tl_elo_b1062_1_rib1 | 347 EF-G.GTP + 25 EF-Tu.GTP.ala1-tRNA + 8 EF-Tu.GTP.ala2-tRNA + 21 EF-Tu.GTP.arg1-tRNA + 2 EF-Tu.GTP.argX-tRNA + 14 EF-Tu.GTP.asn1-tRNA + 19 EF-Tu.GTP.asp1-tRNA + 6 EF-Tu.GTP.cysT-tRNA + 8 EF-Tu.GTP.gln1-tRNA + 3 EF-Tu.GTP.gln2-tRNA + 23 EF-Tu.GTP.glu1-tRNA + 12 EF-Tu.GTP.gly1-tRNA + 4 EF-Tu.GTP.glyT-tRNA + 3 EF-Tu.GTP.glyU-tRNA + 14 EF-Tu.GTP.hisR-tRNA + 15 EF-Tu.GTP.ile1-tRNA + EF-Tu.GTP.ile2-tRNA + 16 EF-Tu.GTP.leu1-tRNA + 4 EF-Tu.GTP.leu2-tRNA + 8 EF-Tu.GTP.leuU-tRNA + 2 EF-Tu.GTP.leuW-tRNA + 3 EF-Tu.GTP.leuZ-tRNA + 9 EF-Tu.GTP.lys1-tRNA + 10 EF-Tu.GTP.met1-tRNA + 16 EF-Tu.GTP.phe1-tRNA + 8 EF-Tu.GTP.pro1-tRNA + 3 EF-Tu.GTP.pro2-tRNA + 3 EF-Tu.GTP.proL-tRNA + 7 EF-Tu.GTP.proM-tRNA + 3 EF-Tu.GTP.ser1-tRNA + 2 EF-Tu.GTP.ser2-tRNA + EF-Tu.GTP.ser3-tRNA + EF-Tu.GTP.serT-tRNA + 8 EF-Tu.GTP.serV-tRNA + 12 EF-Tu.GTP.thr1-tRNA + 6 EF-Tu.GTP.thr2-tRNA + 4 EF-Tu.GTP.thr3-tRNA + 3 EF-Tu.GTP.thrU-tRNA + 2 EF-Tu.GTP.trpT-tRNA + 9 EF-Tu.GTP.tyr1-tRNA + 18 EF-Tu.GTP.val1-tRNA + 6 EF-Tu.GTP.val2-tRNA + 5 EF-Tu.GTP.val3-tRNA + 1735 mg2 + rib_ini_b1062_1 → rib_70_elo1_b1062_1_cplx | several | - | - | -
tl_elo_b1062_1_rib2 | 346 H2O + rib_70_elo1_b1062_1_cplx → 346 EF-G.GDP + 346 EF-Tu.GDP + 25 ala1_tRNA + 8 ala2_tRNA + 21 arg1_tRNA + 2 argX_tRNA + 14 asn1_tRNA + 19 asp1_tRNA + 6 cysT_tRNA + fmet_tRNA + 8 gln1_tRNA + 2 gln2_tRNA + 23 glu1_tRNA + 12 gly1_tRNA + 4 glyT_tRNA + 3 glyU_tRNA + 692 H+ + 14 hisR_tRNA + 15 ile1_tRNA + ile2_tRNA + 16 leu1_tRNA + 4 leu2_tRNA + 8 leuU_tRNA + 2 leuW_tRNA + 3 leuZ_tRNA + 9 lys1_tRNA + 10 met1_tRNA + 1735 mg2 + 16 phe1_tRNA + 692 Phosphate + 8 pro1_tRNA + 3 pro2_tRNA + 3 proL_tRNA + 7 proM_tRNA + rib_70_elo2_b1062_1_cplx + 3 ser1_tRNA + 2 ser2_tRNA + ser3_tRNA + serT_tRNA + 8 serV_tRNA + 12 thr1_tRNA + 6 thr2_tRNA + 4 thr3_tRNA + 3 thrU_tRNA + 2 trpT_tRNA + 9 tyr1_tRNA + 18 val1_tRNA + 6 val2_tRNA + 5 val3_tRNA | several | - | - | -
tl_elo_b1062_20_rib1 | 6940 EF-G.GTP + 500 EF-Tu.GTP.ala1-tRNA + 160 EF-Tu.GTP.ala2-tRNA + 420 EF-Tu.GTP.arg1-tRNA + 40 EF-Tu.GTP.argX-tRNA + 280 EF-Tu.GTP.asn1-tRNA + 380 EF-Tu.GTP.asp1-tRNA + 120 EF-Tu.GTP.cysT-tRNA + 160 EF-Tu.GTP.gln1-tRNA + 60 EF-Tu.GTP.gln2-tRNA + 460 EF-Tu.GTP.glu1-tRNA + 240 EF-Tu.GTP.gly1-tRNA + 80 EF-Tu.GTP.glyT-tRNA + 60 EF-Tu.GTP.glyU-tRNA + 280 EF-Tu.GTP.hisR-tRNA + 300 EF-Tu.GTP.ile1-tRNA + 20 EF-Tu.GTP.ile2-tRNA + 320 EF-Tu.GTP.leu1-tRNA + 80 EF-Tu.GTP.leu2-tRNA + 160 EF-Tu.GTP.leuU-tRNA + 40 EF-Tu.GTP.leuW-tRNA + 60 EF-Tu.GTP.leuZ-tRNA + 180 EF-Tu.GTP.lys1-tRNA + 200 EF-Tu.GTP.met1-tRNA + 320 EF-Tu.GTP.phe1-tRNA + 160 EF-Tu.GTP.pro1-tRNA + 60 EF-Tu.GTP.pro2-tRNA + 60 EF-Tu.GTP.proL-tRNA + 140 EF-Tu.GTP.proM-tRNA + 60 EF-Tu.GTP.ser1-tRNA + 40 EF-Tu.GTP.ser2-tRNA + 20 EF-Tu.GTP.ser3-tRNA + 20 EF-Tu.GTP.serT-tRNA + 160 EF-Tu.GTP.serV-tRNA + 240 EF-Tu.GTP.thr1-tRNA + 120 EF-Tu.GTP.thr2-tRNA + 80 EF-Tu.GTP.thr3-tRNA + 60 EF-Tu.GTP.thrU-tRNA + 40 EF-Tu.GTP.trpT-tRNA + 180 EF-Tu.GTP.tyr1-tRNA + 360 EF-Tu.GTP.val1-tRNA + 120 EF-Tu.GTP.val2-tRNA + 100 EF-Tu.GTP.val3-tRNA + 34700 mg2 + rib_ini_b1062_20 → rib_70_elo1_b1062_20_cplx | several | - | - | -
tl_elo_b1062_20_rib2 | 6920 H2O + rib_70_elo1_b1062_20_cplx → 6920 EF-G.GDP + 6920 EF-Tu.GDP + 500 ala1_tRNA + 160 ala2_tRNA + 420 arg1_tRNA + 40 argX_tRNA + 280 asn1_tRNA + 380 asp1_tRNA + 120 cysT_tRNA + 20 fmet_tRNA + 160 gln1_tRNA + 40 gln2_tRNA + 460 glu1_tRNA + 240 gly1_tRNA + 80 glyT_tRNA + 60 glyU_tRNA + 13840 H+ + 280 hisR_tRNA + 300 ile1_tRNA + 20 ile2_tRNA + 320 leu1_tRNA + 80 leu2_tRNA + 160 leuU_tRNA + 40 leuW_tRNA + 60 leuZ_tRNA + 180 lys1_tRNA + 200 met1_tRNA + 34700 mg2 + 320 phe1_tRNA + 13840 Phosphate + 160 pro1_tRNA + 60 pro2_tRNA + 60 proL_tRNA + 140 proM_tRNA + rib_70_elo2_b1062_20_cplx + 60 ser1_tRNA + 40 ser2_tRNA + 20 ser3_tRNA + 20 serT_tRNA + 160 serV_tRNA + 240 thr1_tRNA + 120 thr2_tRNA + 80 thr3_tRNA + 60 thrU_tRNA + 40 trpT_tRNA + 180 tyr1_tRNA + 360 val1_tRNA + 120 val2_tRNA + 100 val3_tRNA | several | - | - | -
tl_elo_b1066_11_rib1 | 2123 EF-G.GTP + 88 EF-Tu.GTP.ala1-tRNA + 66 EF-Tu.GTP.ala2-tRNA + 176 EF-Tu.GTP.arg1-tRNA + 11 EF-Tu.GTP.argW-tRNA + 77 EF-Tu.GTP.asn1-tRNA + 132 EF-Tu.GTP.asp1-tRNA + 22 EF-Tu.GTP.cysT-tRNA + 33 EF-Tu.GTP.gln1-tRNA + 44 EF-Tu.GTP.gln2-tRNA + 99 EF-Tu.GTP.glu1-tRNA + 132 EF-Tu.GTP.gly1-tRNA + 22 EF-Tu.GTP.glyT-tRNA + 22 EF-Tu.GTP.glyU-tRNA + 99 EF-Tu.GTP.hisR-tRNA + 88 EF-Tu.GTP.ile1-tRNA + 88 EF-Tu.GTP.leu1-tRNA + 11 EF-Tu.GTP.leu2-tRNA + 44 EF-Tu.GTP.leuU-tRNA + 44 EF-Tu.GTP.leuZ-tRNA + 99 EF-Tu.GTP.lys1-tRNA + 55 EF-Tu.GTP.met1-tRNA + 110 EF-Tu.GTP.phe1-tRNA + 22 EF-Tu.GTP.pro1-tRNA + 22 EF-Tu.GTP.proL-tRNA + 44 EF-Tu.GTP.proM-tRNA + 11 EF-Tu.GTP.ser1-tRNA + 11 EF-Tu.GTP.ser2-tRNA + 11 EF-Tu.GTP.ser3-tRNA + 22 EF-Tu.GTP.serT-tRNA + 33 EF-Tu.GTP.serV-tRNA + 44 EF-Tu.GTP.thr1-tRNA + 11 EF-Tu.GTP.thr2-tRNA + 22 EF-Tu.GTP.thr3-tRNA + 11 EF-Tu.GTP.thrU-tRNA + 66 EF-Tu.GTP.trpT-tRNA + 121 EF-Tu.GTP.tyr1-tRNA + 66 EF-Tu.GTP.val1-tRNA + 11 EF-Tu.GTP.val2-tRNA + 33 EF-Tu.GTP.val3-tRNA + 10615 mg2 + rib_ini_b1066_11 → rib_70_elo1_b1066_11_cplx | several | - | - | -
tl_elo_b1066_11_rib2 | 2112 H2O + rib_70_elo1_b1066_11_cplx → 2112 EF-G.GDP + 2112 EF-Tu.GDP + 88 ala1_tRNA + 66 ala2_tRNA + 165 arg1_tRNA + 11 argW_tRNA + 77 asn1_tRNA + 132 asp1_tRNA + 22 cysT_tRNA + 11 fmet_tRNA + 33 gln1_tRNA + 44 gln2_tRNA + 99 glu1_tRNA + 132 gly1_tRNA + 22 glyT_tRNA + 22 glyU_tRNA + 4224 H+ + 99 hisR_tRNA + 88 ile1_tRNA + 88 leu1_tRNA + 11 leu2_tRNA + 44 leuU_tRNA + 44 leuZ_tRNA + 99 lys1_tRNA + 55 met1_tRNA + 10615 mg2 + 110 phe1_tRNA + 4224 Phosphate + 22 pro1_tRNA + 22 proL_tRNA + 44 proM_tRNA + rib_70_elo2_b1066_11_cplx + 11 ser1_tRNA + 11 ser2_tRNA + 11 ser3_tRNA + 22 serT_tRNA + 33 serV_tRNA + 44 thr1_tRNA + 11 thr2_tRNA + 22 thr3_tRNA + 11 thrU_tRNA + 66 trpT_tRNA + 121 tyr1_tRNA + 66 val1_tRNA + 11 val2_tRNA + 33 val3_tRNA | several | - | - | -
tl_elo_b1066_1_rib1 | 193 EF-G.GTP + 8 EF-Tu.GTP.ala1-tRNA + 6 EF-Tu.GTP.ala2-tRNA + 16 EF-Tu.GTP.arg1-tRNA + EF-Tu.GTP.argW-tRNA + 7 EF-Tu.GTP.asn1-tRNA + 12 EF-Tu.GTP.asp1-tRNA + 2 EF-Tu.GTP.cysT-tRNA + 3 EF-Tu.GTP.gln1-tRNA + 4 EF-Tu.GTP.gln2-tRNA + 9 EF-Tu.GTP.glu1-tRNA + 12 EF-Tu.GTP.gly1-tRNA + 2 EF-Tu.GTP.glyT-tRNA + 2 EF-Tu.GTP.glyU-tRNA + 9 EF-Tu.GTP.hisR-tRNA + 8 EF-Tu.GTP.ile1-tRNA + 8 EF-Tu.GTP.leu1-tRNA + EF-Tu.GTP.leu2-tRNA + 4 EF-Tu.GTP.leuU-tRNA + 4 EF-Tu.GTP.leuZ-tRNA + 9 EF-Tu.GTP.lys1-tRNA + 5 EF-Tu.GTP.met1-tRNA + 10 EF-Tu.GTP.phe1-tRNA + 2 EF-Tu.GTP.pro1-tRNA + 2 EF-Tu.GTP.proL-tRNA + 4 EF-Tu.GTP.proM-tRNA + EF-Tu.GTP.ser1-tRNA + EF-Tu.GTP.ser2-tRNA + EF-Tu.GTP.ser3-tRNA + 2 EF-Tu.GTP.serT-tRNA + 3 EF-Tu.GTP.serV-tRNA + 4 EF-Tu.GTP.thr1-tRNA + EF-Tu.GTP.thr2-tRNA + 2 EF-Tu.GTP.thr3-tRNA + EF-Tu.GTP.thrU-tRNA + 6 EF-Tu.GTP.trpT-tRNA + 11 EF-Tu.GTP.tyr1-tRNA + 6 EF-Tu.GTP.val1-tRNA + EF-Tu.GTP.val2-tRNA + 3 EF-Tu.GTP.val3-tRNA + 965 mg2 + rib_ini_b1066_1 → rib_70_elo1_b1066_1_cplx | several | - | - | -
tl_elo_b1066_1_rib2 | 192 H2O + rib_70_elo1_b1066_1_cplx → 192 EF-G.GDP + 192 EF-Tu.GDP + 8 ala1_tRNA + 6 ala2_tRNA + 15 arg1_tRNA + argW_tRNA + 7 asn1_tRNA + 12 asp1_tRNA + 2 cysT_tRNA + fmet_tRNA + 3 gln1_tRNA + 4 gln2_tRNA + 9 glu1_tRNA + 12 gly1_tRNA + 2 glyT_tRNA + 2 glyU_tRNA + 384 H+ + 9 hisR_tRNA + 8 ile1_tRNA + 8 leu1_tRNA + leu2_tRNA + 4 leuU_tRNA + 4 leuZ_tRNA + 9 lys1_tRNA + 5 met1_tRNA + 965 mg2 + 10 phe1_tRNA + 384 Phosphate + 2 pro1_tRNA + 2 proL_tRNA + 4 proM_tRNA + rib_70_elo2_b1066_1_cplx + ser1_tRNA + ser2_tRNA + ser3_tRNA + 2 serT_tRNA + 3 serV_tRNA + 4 thr1_tRNA + thr2_tRNA + 2 thr3_tRNA + thrU_tRNA + 6 trpT_tRNA + 11 tyr1_tRNA + 6 val1_tRNA + val2_tRNA + 3 val3_tRNA | several | - | - | -
tl_elo_b1066_5_rib1 | 965 EF-G.GTP + 40 EF-Tu.GTP.ala1-tRNA + 30 EF-Tu.GTP.ala2-tRNA + 80 EF-Tu.GTP.arg1-tRNA + 5 EF-Tu.GTP.argW-tRNA + 35 EF-Tu.GTP.asn1-tRNA + 60 EF-Tu.GTP.asp1-tRNA + 10 EF-Tu.GTP.cysT-tRNA + 15 EF-Tu.GTP.gln1-tRNA + 20 EF-Tu.GTP.gln2-tRNA + 45 EF-Tu.GTP.glu1-tRNA + 60 EF-Tu.GTP.gly1-tRNA + 10 EF-Tu.GTP.glyT-tRNA + 10 EF-Tu.GTP.glyU-tRNA + 45 EF-Tu.GTP.hisR-tRNA + 40 EF-Tu.GTP.ile1-tRNA + 40 EF-Tu.GTP.leu1-tRNA + 5 EF-Tu.GTP.leu2-tRNA + 20 EF-Tu.GTP.leuU-tRNA + 20 EF-Tu.GTP.leuZ-tRNA + 45 EF-Tu.GTP.lys1-tRNA + 25 EF-Tu.GTP.met1-tRNA + 50 EF-Tu.GTP.phe1-tRNA + 10 EF-Tu.GTP.pro1-tRNA + 10 EF-Tu.GTP.proL-tRNA + 20 EF-Tu.GTP.proM-tRNA + 5 EF-Tu.GTP.ser1-tRNA + 5 EF-Tu.GTP.ser2-tRNA + 5 EF-Tu.GTP.ser3-tRNA + 10 EF-Tu.GTP.serT-tRNA + 15 EF-Tu.GTP.serV-tRNA + 20 EF-Tu.GTP.thr1-tRNA + 5 EF-Tu.GTP.thr2-tRNA + 10 EF-Tu.GTP.thr3-tRNA + 5 EF-Tu.GTP.thrU-tRNA + 30 EF-Tu.GTP.trpT-tRNA + 55 EF-Tu.GTP.tyr1-tRNA + 30 EF-Tu.GTP.val1-tRNA + 5 EF-Tu.GTP.val2-tRNA + 15 EF-Tu.GTP.val3-tRNA + 4825 mg2 + rib_ini_b1066_5 → rib_70_elo1_b1066_5_cplx | several | - | - | -
tl_elo_b1066_5_rib2 | 960 H2O + rib_70_elo1_b1066_5_cplx → 960 EF-G.GDP + 960 EF-Tu.GDP + 40 ala1_tRNA + 30 ala2_tRNA + 75 arg1_tRNA + 5 argW_tRNA + 35 asn1_tRNA + 60 asp1_tRNA + 10 cysT_tRNA + 5 fmet_tRNA + 15 gln1_tRNA + 20 gln2_tRNA + 45 glu1_tRNA + 60 gly1_tRNA + 10 glyT_tRNA + 10 glyU_tRNA + 1920 H+ + 45 hisR_tRNA + 40 ile1_tRNA + 40 leu1_tRNA + 5 leu2_tRNA + 20 leuU_tRNA + 20 leuZ_tRNA + 45 lys1_tRNA + 25 met1_tRNA + 4825 mg2 + 50 phe1_tRNA + 1920 Phosphate + 10 pro1_tRNA + 10 proL_tRNA + 20 proM_tRNA + rib_70_elo2_b1066_5_cplx + 5 ser1_tRNA + 5 ser2_tRNA + 5 ser3_tRNA + 10 serT_tRNA + 15 serV_tRNA + 20 thr1_tRNA + 5 thr2_tRNA + 10 thr3_tRNA + 5 thrU_tRNA + 30 trpT_tRNA + 55 tyr1_tRNA + 30 val1_tRNA + 5 val2_tRNA + 15 val3_tRNA | several | - | - | -
tl_elo_b1084_1_rib1 | 1060 EF-G.GTP + 96 EF-Tu.GTP.ala1-tRNA + 30 EF-Tu.GTP.ala2-tRNA + 101 EF-Tu.GTP.arg1-tRNA + EF-Tu.GTP.argU-tRNA + 32 EF-Tu.GTP.asn1-tRNA + 39 EF-Tu.GTP.asp1-tRNA + 4 EF-Tu.GTP.cysT-tRNA + 49 EF-Tu.GTP.gln1-tRNA + 18 EF-Tu.GTP.gln2-tRNA + 130 EF-Tu.GTP.glu1-tRNA + 41 EF-Tu.GTP.gly1-tRNA + 5 EF-Tu.GTP.glyU-tRNA + 24 EF-Tu.GTP.hisR-tRNA + 49 EF-Tu.GTP.ile1-tRNA + 42 EF-Tu.GTP.leu1-tRNA + 4 EF-Tu.GTP.leu2-tRNA + 10 EF-Tu.GTP.leuU-tRNA + EF-Tu.GTP.leuW-tRNA + 8 EF-Tu.GTP.leuZ-tRNA + 36 EF-Tu.GTP.lys1-tRNA + 13 EF-Tu.GTP.met1-tRNA + 20 EF-Tu.GTP.phe1-tRNA + 42 EF-Tu.GTP.pro1-tRNA + 18 EF-Tu.GTP.pro2-tRNA + 2 EF-Tu.GTP.proL-tRNA + 24 EF-Tu.GTP.proM-tRNA + 5 EF-Tu.GTP.ser1-tRNA + 15 EF-Tu.GTP.ser2-tRNA + 4 EF-Tu.GTP.ser3-tRNA + 2 EF-Tu.GTP.serT-tRNA + 27 EF-Tu.GTP.serV-tRNA + 25 EF-Tu.GTP.thr1-tRNA + 12 EF-Tu.GTP.thr2-tRNA + 11 EF-Tu.GTP.thr3-tRNA + 3 EF-Tu.GTP.thrU-tRNA + 4 EF-Tu.GTP.trpT-tRNA + 17 EF-Tu.GTP.tyr1-tRNA + 44 EF-Tu.GTP.val1-tRNA + 15 EF-Tu.GTP.val2-tRNA + 37 EF-Tu.GTP.val3-tRNA + 5300 mg2 + rib_ini_b1084_1 → rib_70_elo1_b1084_1_cplx | several | - | - | -
tl_elo_b1084_1_rib2 | 1059 H2O + rib_70_elo1_b1084_1_cplx → 1059 EF-G.GDP + 1059 EF-Tu.GDP + 96 ala1_tRNA + 30 ala2_tRNA + 101 arg1_tRNA + argU_tRNA + 32 asn1_tRNA + 39 asp1_tRNA + 4 cysT_tRNA + fmet_tRNA + 49 gln1_tRNA + 18 gln2_tRNA + 129 glu1_tRNA + 41 gly1_tRNA + 5 glyU_tRNA + 2118 H+ + 24 hisR_tRNA + 49 ile1_tRNA + 42 leu1_tRNA + 4 leu2_tRNA + 10 leuU_tRNA + leuW_tRNA + 8 leuZ_tRNA + 36 lys1_tRNA + 13 met1_tRNA + 5300 mg2 + 20 phe1_tRNA + 2118 Phosphate + 42 pro1_tRNA + 18 pro2_tRNA + 2 proL_tRNA + 24 proM_tRNA + rib_70_elo2_b1084_1_cplx + 5 ser1_tRNA + 15 ser2_tRNA + 4 ser3_tRNA + 2 serT_tRNA + 27 serV_tRNA + 25 thr1_tRNA + 12 thr2_tRNA + 11 thr3_tRNA + 3 thrU_tRNA + 4 trpT_tRNA + 17 tyr1_tRNA + 44 val1_tRNA + 15 val2_tRNA + 37 val3_tRNA | several | - | - | -
tl_elo_b1084_31_rib1 | 32860 EF-G.GTP + 2976 EF-Tu.GTP.ala1-tRNA + 930 EF-Tu.GTP.ala2-tRNA + 3131 EF-Tu.GTP.arg1-tRNA + 31 EF-Tu.GTP.argU-tRNA + 992 EF-Tu.GTP.asn1-tRNA + 1209 EF-Tu.GTP.asp1-tRNA + 124 EF-Tu.GTP.cysT-tRNA + 1519 EF-Tu.GTP.gln1-tRNA + 558 EF-Tu.GTP.gln2-tRNA + 4030 EF-Tu.GTP.glu1-tRNA + 1271 EF-Tu.GTP.gly1-tRNA + 155 EF-Tu.GTP.glyU-tRNA + 744 EF-Tu.GTP.hisR-tRNA + 1519 EF-Tu.GTP.ile1-tRNA + 1302 EF-Tu.GTP.leu1-tRNA + 124 EF-Tu.GTP.leu2-tRNA + 310 EF-Tu.GTP.leuU-tRNA + 31 EF-Tu.GTP.leuW-tRNA + 248 EF-Tu.GTP.leuZ-tRNA + 1116 EF-Tu.GTP.lys1-tRNA + 403 EF-Tu.GTP.met1-tRNA + 620 EF-Tu.GTP.phe1-tRNA + 1302 EF-Tu.GTP.pro1-tRNA + 558 EF-Tu.GTP.pro2-tRNA + 62 EF-Tu.GTP.proL-tRNA + 744 EF-Tu.GTP.proM-tRNA + 155 EF-Tu.GTP.ser1-tRNA + 465 EF-Tu.GTP.ser2-tRNA + 124 EF-Tu.GTP.ser3-tRNA + 62 EF-Tu.GTP.serT-tRNA + 837 EF-Tu.GTP.serV-tRNA + 775 EF-Tu.GTP.thr1-tRNA + 372 EF-Tu.GTP.thr2-tRNA + 341 EF-Tu.GTP.thr3-tRNA + 93 EF-Tu.GTP.thrU-tRNA + 124 EF-Tu.GTP.trpT-tRNA + 527 EF-Tu.GTP.tyr1-tRNA + 1364 EF-Tu.GTP.val1-tRNA + 465 EF-Tu.GTP.val2-tRNA + 1147 EF-Tu.GTP.val3-tRNA + 164300 mg2 + rib_ini_b1084_31 → rib_70_elo1_b1084_31_cplx | several | - | - | -
tl_elo_b1084_31_rib2 | 32829 H2O + rib_70_elo1_b1084_31_cplx → 32829 EF-G.GDP + 32829 EF-Tu.GDP + 2976 ala1_tRNA + 930 ala2_tRNA + 3131 arg1_tRNA + 31 argU_tRNA + 992 asn1_tRNA + 1209 asp1_tRNA + 124 cysT_tRNA + 31 fmet_tRNA + 1519 gln1_tRNA + 558 gln2_tRNA + 3999 glu1_tRNA + 1271 gly1_tRNA + 155 glyU_tRNA + 65658 H+ + 744 hisR_tRNA + 1519 ile1_tRNA + 1302 leu1_tRNA + 124 leu2_tRNA + 310 leuU_tRNA + 31 leuW_tRNA + 248 leuZ_tRNA + 1116 lys1_tRNA + 403 met1_tRNA + 164300 mg2 + 620 phe1_tRNA + 65658 Phosphate + 1302 pro1_tRNA + 558 pro2_tRNA + 62 proL_tRNA + 744 proM_tRNA + rib_70_elo2_b1084_31_cplx + 155 ser1_tRNA + 465 ser2_tRNA + 124 ser3_tRNA + 62 serT_tRNA + 837 serV_tRNA + 775 thr1_tRNA + 372 thr2_tRNA + 341 thr3_tRNA + 93 thrU_tRNA + 124 trpT_tRNA + 527 tyr1_tRNA + 1364 val1_tRNA + 465 val2_tRNA + 1147 val3_tRNA | several | - | - | -
tl_elo_b1084_62_rib1 | 65720 EF-G.GTP + 5952 EF-Tu.GTP.ala1-tRNA + 1860 EF-Tu.GTP.ala2-tRNA + 6262 EF-Tu.GTP.arg1-tRNA + 62 EF-Tu.GTP.argU-tRNA + 1984 EF-Tu.GTP.asn1-tRNA + 2418 EF-Tu.GTP.asp1-tRNA + 248 EF-Tu.GTP.cysT-tRNA + 3038 EF-Tu.GTP.gln1-tRNA + 1116 EF-Tu.GTP.gln2-tRNA + 8060 EF-Tu.GTP.glu1-tRNA + 2542 EF-Tu.GTP.gly1-tRNA + 310 EF-Tu.GTP.glyU-tRNA + 1488 EF-Tu.GTP.hisR-tRNA + 3038 EF-Tu.GTP.ile1-tRNA + 2604 EF-Tu.GTP.leu1-tRNA + 248 EF-Tu.GTP.leu2-tRNA + 620 EF-Tu.GTP.leuU-tRNA + 62 EF-Tu.GTP.leuW-tRNA + 496 EF-Tu.GTP.leuZ-tRNA + 2232 EF-Tu.GTP.lys1-tRNA + 806 EF-Tu.GTP.met1-tRNA + 1240 EF-Tu.GTP.phe1-tRNA + 2604 EF-Tu.GTP.pro1-tRNA + 1116 EF-Tu.GTP.pro2-tRNA + 124 EF-Tu.GTP.proL-tRNA + 1488 EF-Tu.GTP.proM-tRNA + 310 EF-Tu.GTP.ser1-tRNA + 930 EF-Tu.GTP.ser2-tRNA + 248 EF-Tu.GTP.ser3-tRNA + 124 EF-Tu.GTP.serT-tRNA + 1674 EF-Tu.GTP.serV-tRNA + 1550 EF-Tu.GTP.thr1-tRNA + 744 EF-Tu.GTP.thr2-tRNA + 682 EF-Tu.GTP.thr3-tRNA + 186 EF-Tu.GTP.thrU-tRNA + 248 EF-Tu.GTP.trpT-tRNA + 1054 EF-Tu.GTP.tyr1-tRNA + 2728 EF-Tu.GTP.val1-tRNA + 930 EF-Tu.GTP.val2-tRNA + 2294 EF-Tu.GTP.val3-tRNA + 328600 mg2 + rib_ini_b1084_62 → rib_70_elo1_b1084_62_cplx | several | - | - | -
tl_elo_b1084_62_rib2 | 65658 H2O + rib_70_elo1_b1084_62_cplx → 65658 EF-G.GDP + 65658 EF-Tu.GDP + 5952 ala1_tRNA + 1860 ala2_tRNA + 6262 arg1_tRNA + 62 argU_tRNA + 1984 asn1_tRNA + 2418 asp1_tRNA + 248 cysT_tRNA + 62 fmet_tRNA + 3038 gln1_tRNA + 1116 gln2_tRNA + 7998 glu1_tRNA + 2542 gly1_tRNA + 310 glyU_tRNA + 131316 H+ + 1488 hisR_tRNA + 3038 ile1_tRNA + 2604 leu1_tRNA + 248 leu2_tRNA + 620 leuU_tRNA + 62 leuW_tRNA + 496 leuZ_tRNA + 2232 lys1_tRNA + 806 met1_tRNA + 328600 mg2 + 1240 phe1_tRNA + 131316 Phosphate + 2604 pro1_tRNA + 1116 pro2_tRNA + 124 proL_tRNA + 1488 proM_tRNA + rib_70_elo2_b1084_62_cplx + 310 ser1_tRNA + 930 ser2_tRNA + 248 ser3_tRNA + 124 serT_tRNA + 1674 serV_tRNA + 1550 thr1_tRNA + 744 thr2_tRNA + 682 thr3_tRNA + 186 thrU_tRNA + 248 trpT_tRNA + 1054 tyr1_tRNA + 2728 val1_tRNA + 930 val2_tRNA + 2294 val3_tRNA | several | - | - | -
tl_elo_b1086_18_rib1 | 5724 EF-G.GTP + 432 EF-Tu.GTP.ala1-tRNA + 36 EF-Tu.GTP.ala2-tRNA + 486 EF-Tu.GTP.arg1-tRNA + 18 EF-Tu.GTP.argW-tRNA + 90 EF-Tu.GTP.argX-tRNA + 108 EF-Tu.GTP.asn1-tRNA + 252 EF-Tu.GTP.asp1-tRNA + 36 EF-Tu.GTP.cysT-tRNA + 90 EF-Tu.GTP.gln1-tRNA + 162 EF-Tu.GTP.gln2-tRNA + 468 EF-Tu.GTP.glu1-tRNA + 324 EF-Tu.GTP.gly1-tRNA + 18 EF-Tu.GTP.glyT-tRNA + 72 EF-Tu.GTP.glyU-tRNA + 198 EF-Tu.GTP.hisR-tRNA + 270 EF-Tu.GTP.ile1-tRNA + 270 EF-Tu.GTP.leu1-tRNA + 180 EF-Tu.GTP.leu2-tRNA + 72 EF-Tu.GTP.leuU-tRNA + 90 EF-Tu.GTP.leuZ-tRNA + 396 EF-Tu.GTP.lys1-tRNA + 72 EF-Tu.GTP.met1-tRNA + 162 EF-Tu.GTP.phe1-tRNA + 144 EF-Tu.GTP.pro1-tRNA + 36 EF-Tu.GTP.pro2-tRNA + 72 EF-Tu.GTP.proM-tRNA + 36 EF-Tu.GTP.ser1-tRNA + 18 EF-Tu.GTP.ser2-tRNA + 72 EF-Tu.GTP.ser3-tRNA + 18 EF-Tu.GTP.serT-tRNA + 126 EF-Tu.GTP.serV-tRNA + 90 EF-Tu.GTP.thr1-tRNA + 72 EF-Tu.GTP.thr2-tRNA + 36 EF-Tu.GTP.thr3-tRNA + 72 EF-Tu.GTP.thrU-tRNA + 18 EF-Tu.GTP.trpT-tRNA + 126 EF-Tu.GTP.tyr1-tRNA + 324 EF-Tu.GTP.val1-tRNA + 18 EF-Tu.GTP.val2-tRNA + 144 EF-Tu.GTP.val3-tRNA + 28620 mg2 + rib_ini_b1086_18 → rib_70_elo1_b1086_18_cplx | several | - | - | -
tl_elo_b1086_18_rib2 | 5706 H2O + rib_70_elo1_b1086_18_cplx → 5706 EF-G.GDP + 5706 EF-Tu.GDP + 432 ala1_tRNA + 36 ala2_tRNA + 468 arg1_tRNA + 18 argW_tRNA + 90 argX_tRNA + 108 asn1_tRNA + 252 asp1_tRNA + 36 cysT_tRNA + 18 fmet_tRNA + 90 gln1_tRNA + 162 gln2_tRNA + 468 glu1_tRNA + 324 gly1_tRNA + 18 glyT_tRNA + 72 glyU_tRNA + 11412 H+ + 198 hisR_tRNA + 270 ile1_tRNA + 270 leu1_tRNA + 180 leu2_tRNA + 72 leuU_tRNA + 90 leuZ_tRNA + 396 lys1_tRNA + 72 met1_tRNA + 28620 mg2 + 162 phe1_tRNA + 11412 Phosphate + 144 pro1_tRNA + 36 pro2_tRNA + 72 proM_tRNA + rib_70_elo2_b1086_18_cplx + 36 ser1_tRNA + 18 ser2_tRNA + 72 ser3_tRNA + 18 serT_tRNA + 126 serV_tRNA + 90 thr1_tRNA + 72 thr2_tRNA + 36 thr3_tRNA + 72 thrU_tRNA + 18 trpT_tRNA + 126 tyr1_tRNA + 324 val1_tRNA + 18 val2_tRNA + 144 val3_tRNA | several | - | - | -
tl_elo_b1086_1_rib1 | 318 EF-G.GTP + 24 EF-Tu.GTP.ala1-tRNA + 2 EF-Tu.GTP.ala2-tRNA + 27 EF-Tu.GTP.arg1-tRNA + EF-Tu.GTP.argW-tRNA + 5 EF-Tu.GTP.argX-tRNA + 6 EF-Tu.GTP.asn1-tRNA + 14 EF-Tu.GTP.asp1-tRNA + 2 EF-Tu.GTP.cysT-tRNA + 5 EF-Tu.GTP.gln1-tRNA + 9 EF-Tu.GTP.gln2-tRNA + 26 EF-Tu.GTP.glu1-tRNA + 18 EF-Tu.GTP.gly1-tRNA + EF-Tu.GTP.glyT-tRNA + 4 EF-Tu.GTP.glyU-tRNA + 11 EF-Tu.GTP.hisR-tRNA + 15 EF-Tu.GTP.ile1-tRNA + 15 EF-Tu.GTP.leu1-tRNA + 10 EF-Tu.GTP.leu2-tRNA + 4 EF-Tu.GTP.leuU-tRNA + 5 EF-Tu.GTP.leuZ-tRNA + 22 EF-Tu.GTP.lys1-tRNA + 4 EF-Tu.GTP.met1-tRNA + 9 EF-Tu.GTP.phe1-tRNA + 8 EF-Tu.GTP.pro1-tRNA + 2 EF-Tu.GTP.pro2-tRNA + 4 EF-Tu.GTP.proM-tRNA + 2 EF-Tu.GTP.ser1-tRNA + EF-Tu.GTP.ser2-tRNA + 4 EF-Tu.GTP.ser3-tRNA + EF-Tu.GTP.serT-tRNA + 7 EF-Tu.GTP.serV-tRNA + 5 EF-Tu.GTP.thr1-tRNA + 4 EF-Tu.GTP.thr2-tRNA + 2 EF-Tu.GTP.thr3-tRNA + 4 EF-Tu.GTP.thrU-tRNA + EF-Tu.GTP.trpT-tRNA + 7 EF-Tu.GTP.tyr1-tRNA + 18 EF-Tu.GTP.val1-tRNA + EF-Tu.GTP.val2-tRNA + 8 EF-Tu.GTP.val3-tRNA + 1590 mg2 + rib_ini_b1086_1 → rib_70_elo1_b1086_1_cplx | several | - | - | -
tl_elo_b1086_1_rib2 | 317 H2O + rib_70_elo1_b1086_1_cplx → 317 EF-G.GDP + 317 EF-Tu.GDP + 24 ala1_tRNA + 2 ala2_tRNA + 26 arg1_tRNA + argW_tRNA + 5 argX_tRNA + 6 asn1_tRNA + 14 asp1_tRNA + 2 cysT_tRNA + fmet_tRNA + 5 gln1_tRNA + 9 gln2_tRNA + 26 glu1_tRNA + 18 gly1_tRNA + glyT_tRNA + 4 glyU_tRNA + 634 H+ + 11 hisR_tRNA + 15 ile1_tRNA + 15 leu1_tRNA + 10 leu2_tRNA + 4 leuU_tRNA + 5 leuZ_tRNA + 22 lys1_tRNA + 4 met1_tRNA + 1590 mg2 + 9 phe1_tRNA + 634 Phosphate + 8 pro1_tRNA + 2 pro2_tRNA + 4 proM_tRNA + rib_70_elo2_b1086_1_cplx + 2 ser1_tRNA + ser2_tRNA + 4 ser3_tRNA + serT_tRNA + 7 serV_tRNA + 5 thr1_tRNA + 4 thr2_tRNA + 2 thr3_tRNA + 4 thrU_tRNA + trpT_tRNA + 7 tyr1_tRNA + 18 val1_tRNA + val2_tRNA + 8 val3_tRNA | several | - | - | -
tl_elo_b1086_9_rib1 | 2862 EF-G.GTP + 216 EF-Tu.GTP.ala1-tRNA + 18 EF-Tu.GTP.ala2-tRNA + 243 EF-Tu.GTP.arg1-tRNA + 9 EF-Tu.GTP.argW-tRNA + 45 EF-Tu.GTP.argX-tRNA + 54 EF-Tu.GTP.asn1-tRNA + 126 EF-Tu.GTP.asp1-tRNA + 18 EF-Tu.GTP.cysT-tRNA + 45 EF-Tu.GTP.gln1-tRNA + 81 EF-Tu.GTP.gln2-tRNA + 234 EF-Tu.GTP.glu1-tRNA + 162 EF-Tu.GTP.gly1-tRNA + 9 EF-Tu.GTP.glyT-tRNA + 36 EF-Tu.GTP.glyU-tRNA + 99 EF-Tu.GTP.hisR-tRNA + 135 EF-Tu.GTP.ile1-tRNA + 135 EF-Tu.GTP.leu1-tRNA + 90 EF-Tu.GTP.leu2-tRNA + 36 EF-Tu.GTP.leuU-tRNA + 45 EF-Tu.GTP.leuZ-tRNA + 198 EF-Tu.GTP.lys1-tRNA + 36 EF-Tu.GTP.met1-tRNA + 81 EF-Tu.GTP.phe1-tRNA + 72 EF-Tu.GTP.pro1-tRNA + 18 EF-Tu.GTP.pro2-tRNA + 36 EF-Tu.GTP.proM-tRNA + 18 EF-Tu.GTP.ser1-tRNA + 9 EF-Tu.GTP.ser2-tRNA + 36 EF-Tu.GTP.ser3-tRNA + 9 EF-Tu.GTP.serT-tRNA + 63 EF-Tu.GTP.serV-tRNA + 45 EF-Tu.GTP.thr1-tRNA + 36 EF-Tu.GTP.thr2-tRNA + 18 EF-Tu.GTP.thr3-tRNA + 36 EF-Tu.GTP.thrU-tRNA + 9 EF-Tu.GTP.trpT-tRNA + 63 EF-Tu.GTP.tyr1-tRNA + 162 EF-Tu.GTP.val1-tRNA + 9 EF-Tu.GTP.val2-tRNA + 72 EF-Tu.GTP.val3-tRNA + 14310 mg2 + rib_ini_b1086_9 → rib_70_elo1_b1086_9_cplx | several | - | - | -
tl_elo_b1086_9_rib2 | 2853 H2O + rib_70_elo1_b1086_9_cplx → 2853 EF-G.GDP + 2853 EF-Tu.GDP + 216 ala1_tRNA + 18 ala2_tRNA + 234 arg1_tRNA + 9 argW_tRNA + 45 argX_tRNA + 54 asn1_tRNA + 126 asp1_tRNA + 18 cysT_tRNA + 9 fmet_tRNA + 45 gln1_tRNA + 81 gln2_tRNA + 234 glu1_tRNA + 162 gly1_tRNA + 9 glyT_tRNA + 36 glyU_tRNA + 5706 H+ + 99 hisR_tRNA + 135 ile1_tRNA + 135 leu1_tRNA + 90 leu2_tRNA + 36 leuU_tRNA + 45 leuZ_tRNA + 198 lys1_tRNA + 36 met1_tRNA + 14310 mg2 + 81 phe1_tRNA + 5706 Phosphate + 72 pro1_tRNA + 18 pro2_tRNA + 36 proM_tRNA + rib_70_elo2_b1086_9_cplx + 18 ser1_tRNA + 9 ser2_tRNA + 36 ser3_tRNA + 9 serT_tRNA + 63 serV_tRNA + 45 thr1_tRNA + 36 thr2_tRNA + 18 thr3_tRNA + 36 thrU_tRNA + 9 trpT_tRNA + 63 tyr1_tRNA + 162 val1_tRNA + 9 val2_tRNA + 72 val3_tRNA | several | - | - | -
tl_elo_b1088_10_rib1 | 1720 EF-G.GTP + 100 EF-Tu.GTP.ala1-tRNA + 40 EF-Tu.GTP.ala2-tRNA + 70 EF-Tu.GTP.arg1-tRNA + 40 EF-Tu.GTP.asn1-tRNA + 120 EF-Tu.GTP.asp1-tRNA + 50 EF-Tu.GTP.cysT-tRNA + 50 EF-Tu.GTP.gln1-tRNA + 40 EF-Tu.GTP.gln2-tRNA + 190 EF-Tu.GTP.glu1-tRNA + 40 EF-Tu.GTP.gly1-tRNA + 10 EF-Tu.GTP.glyU-tRNA + 30 EF-Tu.GTP.hisR-tRNA + 60 EF-Tu.GTP.ile1-tRNA + 40 EF-Tu.GTP.leu1-tRNA + 10 EF-Tu.GTP.leu2-tRNA + 60 EF-Tu.GTP.leuU-tRNA + 40 EF-Tu.GTP.leuZ-tRNA + 80 EF-Tu.GTP.lys1-tRNA + 30 EF-Tu.GTP.met1-tRNA + 60 EF-Tu.GTP.phe1-tRNA + 60 EF-Tu.GTP.pro1-tRNA + 30 EF-Tu.GTP.pro2-tRNA + 10 EF-Tu.GTP.proL-tRNA + 20 EF-Tu.GTP.proM-tRNA + 30 EF-Tu.GTP.ser1-tRNA + 10 EF-Tu.GTP.ser2-tRNA + 10 EF-Tu.GTP.ser3-tRNA + 10 EF-Tu.GTP.serT-tRNA + 40 EF-Tu.GTP.serV-tRNA + 10 EF-Tu.GTP.thr1-tRNA + 20 EF-Tu.GTP.thr2-tRNA + 40 EF-Tu.GTP.thr3-tRNA + 10 EF-Tu.GTP.thrU-tRNA + 50 EF-Tu.GTP.tyr1-tRNA + 120 EF-Tu.GTP.val1-tRNA + 40 EF-Tu.GTP.val2-tRNA + 50 EF-Tu.GTP.val3-tRNA + 8600 mg2 + rib_ini_b1088_10 → rib_70_elo1_b1088_10_cplx | several | - | - | -
tl_elo_b1088_10_rib2 | 1710 H2O + rib_70_elo1_b1088_10_cplx → 1710 EF-G.GDP + 1710 EF-Tu.GDP + 100 ala1_tRNA + 40 ala2_tRNA + 70 arg1_tRNA + 40 asn1_tRNA + 120 asp1_tRNA + 50 cysT_tRNA + 10 fmet_tRNA + 50 gln1_tRNA + 40 gln2_tRNA + 190 glu1_tRNA + 40 gly1_tRNA + 10 glyU_tRNA + 3420 H+ + 30 hisR_tRNA + 60 ile1_tRNA + 40 leu1_tRNA + 10 leu2_tRNA + 60 leuU_tRNA + 40 leuZ_tRNA + 70 lys1_tRNA + 30 met1_tRNA + 8600 mg2 + 60 phe1_tRNA + 3420 Phosphate + 60 pro1_tRNA + 30 pro2_tRNA + 10 proL_tRNA + 20 proM_tRNA + rib_70_elo2_b1088_10_cplx + 30 ser1_tRNA + 10 ser2_tRNA + 10 ser3_tRNA + 10 serT_tRNA + 40 serV_tRNA + 10 thr1_tRNA + 20 thr2_tRNA + 40 thr3_tRNA + 10 thrU_tRNA + 50 tyr1_tRNA + 120 val1_tRNA + 40 val2_tRNA + 50 val3_tRNA | several | - | - | -
tl_elo_b1088_1_rib1 | 172 EF-G.GTP + 10 EF-Tu.GTP.ala1-tRNA + 4 EF-Tu.GTP.ala2-tRNA + 7 EF-Tu.GTP.arg1-tRNA + 4 EF-Tu.GTP.asn1-tRNA + 12 EF-Tu.GTP.asp1-tRNA + 5 EF-Tu.GTP.cysT-tRNA + 5 EF-Tu.GTP.gln1-tRNA + 4 EF-Tu.GTP.gln2-tRNA + 19 EF-Tu.GTP.glu1-tRNA + 4 EF-Tu.GTP.gly1-tRNA + EF-Tu.GTP.glyU-tRNA + 3 EF-Tu.GTP.hisR-tRNA + 6 EF-Tu.GTP.ile1-tRNA + 4 EF-Tu.GTP.leu1-tRNA + EF-Tu.GTP.leu2-tRNA + 6 EF-Tu.GTP.leuU-tRNA + 4 EF-Tu.GTP.leuZ-tRNA + 8 EF-Tu.GTP.lys1-tRNA + 3 EF-Tu.GTP.met1-tRNA + 6 EF-Tu.GTP.phe1-tRNA + 6 EF-Tu.GTP.pro1-tRNA + 3 EF-Tu.GTP.pro2-tRNA + EF-Tu.GTP.proL-tRNA + 2 EF-Tu.GTP.proM-tRNA + 3 EF-Tu.GTP.ser1-tRNA + EF-Tu.GTP.ser2-tRNA + EF-Tu.GTP.ser3-tRNA + EF-Tu.GTP.serT-tRNA + 4 EF-Tu.GTP.serV-tRNA + EF-Tu.GTP.thr1-tRNA + 2 EF-Tu.GTP.thr2-tRNA + 4 EF-Tu.GTP.thr3-tRNA + EF-Tu.GTP.thrU-tRNA + 5 EF-Tu.GTP.tyr1-tRNA + 12 EF-Tu.GTP.val1-tRNA + 4 EF-Tu.GTP.val2-tRNA + 5 EF-Tu.GTP.val3-tRNA + 860 mg2 + rib_ini_b1088_1 → rib_70_elo1_b1088_1_cplx | several | - | - | -
tl_elo_b1088_1_rib2 | 171 H2O + rib_70_elo1_b1088_1_cplx → 171 EF-G.GDP + 171 EF-Tu.GDP + 10 ala1_tRNA + 4 ala2_tRNA + 7 arg1_tRNA + 4 asn1_tRNA + 12 asp1_tRNA + 5 cysT_tRNA + fmet_tRNA + 5 gln1_tRNA + 4 gln2_tRNA + 19 glu1_tRNA + 4 gly1_tRNA + glyU_tRNA + 342 H+ + 3 hisR_tRNA + 6 ile1_tRNA + 4 leu1_tRNA + leu2_tRNA + 6 leuU_tRNA + 4 leuZ_tRNA + 7 lys1_tRNA + 3 met1_tRNA + 860 mg2 + 6 phe1_tRNA + 342 Phosphate + 6 pro1_tRNA + 3 pro2_tRNA + proL_tRNA + 2 proM_tRNA + rib_70_elo2_b1088_1_cplx + 3 ser1_tRNA + ser2_tRNA + ser3_tRNA + serT_tRNA + 4 serV_tRNA + thr1_tRNA + 2 thr2_tRNA + 4 thr3_tRNA + thrU_tRNA + 5 tyr1_tRNA + 12 val1_tRNA + 4 val2_tRNA + 5 val3_tRNA | several | - | - | -
tl_elo_b1088_5_rib1 | 860 EF-G.GTP + 50 EF-Tu.GTP.ala1-tRNA + 20 EF-Tu.GTP.ala2-tRNA + 35 EF-Tu.GTP.arg1-tRNA + 20 EF-Tu.GTP.asn1-tRNA + 60 EF-Tu.GTP.asp1-tRNA + 25 EF-Tu.GTP.cysT-tRNA + 25 EF-Tu.GTP.gln1-tRNA + 20 EF-Tu.GTP.gln2-tRNA + 95 EF-Tu.GTP.glu1-tRNA + 20 EF-Tu.GTP.gly1-tRNA + 5 EF-Tu.GTP.glyU-tRNA + 15 EF-Tu.GTP.hisR-tRNA + 30 EF-Tu.GTP.ile1-tRNA + 20 EF-Tu.GTP.leu1-tRNA + 5 EF-Tu.GTP.leu2-tRNA + 30 EF-Tu.GTP.leuU-tRNA + 20 EF-Tu.GTP.leuZ-tRNA + 40 EF-Tu.GTP.lys1-tRNA + 15 EF-Tu.GTP.met1-tRNA + 30 EF-Tu.GTP.phe1-tRNA + 30 EF-Tu.GTP.pro1-tRNA + 15 EF-Tu.GTP.pro2-tRNA + 5 EF-Tu.GTP.proL-tRNA + 10 EF-Tu.GTP.proM-tRNA + 15 EF-Tu.GTP.ser1-tRNA + 5 EF-Tu.GTP.ser2-tRNA + 5 EF-Tu.GTP.ser3-tRNA + 5 EF-Tu.GTP.serT-tRNA + 20 EF-Tu.GTP.serV-tRNA + 5 EF-Tu.GTP.thr1-tRNA + 10 EF-Tu.GTP.thr2-tRNA + 20 EF-Tu.GTP.thr3-tRNA + 5 EF-Tu.GTP.thrU-tRNA + 25 EF-Tu.GTP.tyr1-tRNA + 60 EF-Tu.GTP.val1-tRNA + 20 EF-Tu.GTP.val2-tRNA + 25 EF-Tu.GTP.val3-tRNA + 4300 mg2 + rib_ini_b1088_5 → rib_70_elo1_b1088_5_cplx | several | - | - | -
tl_elo_b1088_5_rib2 | 855 H2O + rib_70_elo1_b1088_5_cplx → 855 EF-G.GDP + 855 EF-Tu.GDP + 50 ala1_tRNA + 20 ala2_tRNA + 35 arg1_tRNA + 20 asn1_tRNA + 60 asp1_tRNA + 25 cysT_tRNA + 5 fmet_tRNA + 25 gln1_tRNA + 20 gln2_tRNA + 95 glu1_tRNA + 20 gly1_tRNA + 5 glyU_tRNA + 1710 H+ + 15 hisR_tRNA + 30 ile1_tRNA + 20 leu1_tRNA + 5 leu2_tRNA + 30 leuU_tRNA + 20 leuZ_tRNA + 35 lys1_tRNA + 15 met1_tRNA + 4300 mg2 + 30 phe1_tRNA + 1710 Phosphate + 30 pro1_tRNA + 15 pro2_tRNA + 5 proL_tRNA + 10 proM_tRNA + rib_70_elo2_b1088_5_cplx + 15 ser1_tRNA + 5 ser2_tRNA + 5 ser3_tRNA + 5 serT_tRNA + 20 serV_tRNA + 5 thr1_tRNA + 10 thr2_tRNA + 20 thr3_tRNA + 5 thrU_tRNA + 25 tyr1_tRNA + 60 val1_tRNA + 20 val2_tRNA + 25 val3_tRNA | several | - | - | -
tl_elo_b1089_1_rib1 | 56 EF-G.GTP + 3 EF-Tu.GTP.ala1-tRNA + 2 EF-Tu.GTP.ala2-tRNA + 7 EF-Tu.GTP.arg1-tRNA + EF-Tu.GTP.asn1-tRNA + 3 EF-Tu.GTP.asp1-tRNA + EF-Tu.GTP.gln1-tRNA + EF-Tu.GTP.gln2-tRNA + EF-Tu.GTP.glu1-tRNA + 4 EF-Tu.GTP.gly1-tRNA + 4 EF-Tu.GTP.hisR-tRNA + 2 EF-Tu.GTP.ile1-tRNA + 3 EF-Tu.GTP.leu1-tRNA + 6 EF-Tu.GTP.lys1-tRNA + EF-Tu.GTP.met1-tRNA + EF-Tu.GTP.proM-tRNA + 2 EF-Tu.GTP.ser1-tRNA + 2 EF-Tu.GTP.ser2-tRNA + EF-Tu.GTP.serV-tRNA + 3 EF-Tu.GTP.thr1-tRNA + 2 EF-Tu.GTP.thr2-tRNA + 2 EF-Tu.GTP.tyr1-tRNA + 2 EF-Tu.GTP.val1-tRNA + 2 EF-Tu.GTP.val2-tRNA + 280 mg2 + rib_ini_b1089_1 → rib_70_elo1_b1089_1_cplx | several | - | - | -
tl_elo_b1089_1_rib2 | 55 H2O + rib_70_elo1_b1089_1_cplx → 55 EF-G.GDP + 55 EF-Tu.GDP + 3 ala1_tRNA + 2 ala2_tRNA + 7 arg1_tRNA + asn1_tRNA + 3 asp1_tRNA + fmet_tRNA + gln1_tRNA + gln2_tRNA + glu1_tRNA + 4 gly1_tRNA + 110 H+ + 4 hisR_tRNA + 2 ile1_tRNA + 3 leu1_tRNA + 5 lys1_tRNA + met1_tRNA + 280 mg2 + 110 Phosphate + proM_tRNA + rib_70_elo2_b1089_1_cplx + 2 ser1_tRNA + 2 ser2_tRNA + serV_tRNA + 3 thr1_tRNA + 2 thr2_tRNA + 2 tyr1_tRNA + 2 val1_tRNA + 2 val2_tRNA | several | - | - | -
tl_elo_b1089_3_rib1 | 168 EF-G.GTP + 9 EF-Tu.GTP.ala1-tRNA + 6 EF-Tu.GTP.ala2-tRNA + 21 EF-Tu.GTP.arg1-tRNA + 3 EF-Tu.GTP.asn1-tRNA + 9 EF-Tu.GTP.asp1-tRNA + 3 EF-Tu.GTP.gln1-tRNA + 3 EF-Tu.GTP.gln2-tRNA + 3 EF-Tu.GTP.glu1-tRNA + 12 EF-Tu.GTP.gly1-tRNA + 12 EF-Tu.GTP.hisR-tRNA + 6 EF-Tu.GTP.ile1-tRNA + 9 EF-Tu.GTP.leu1-tRNA + 18 EF-Tu.GTP.lys1-tRNA + 3 EF-Tu.GTP.met1-tRNA + 3 EF-Tu.GTP.proM-tRNA + 6 EF-Tu.GTP.ser1-tRNA + 6 EF-Tu.GTP.ser2-tRNA + 3 EF-Tu.GTP.serV-tRNA + 9 EF-Tu.GTP.thr1-tRNA + 6 EF-Tu.GTP.thr2-tRNA + 6 EF-Tu.GTP.tyr1-tRNA + 6 EF-Tu.GTP.val1-tRNA + 6 EF-Tu.GTP.val2-tRNA + 840 mg2 + rib_ini_b1089_3 → rib_70_elo1_b1089_3_cplx | several | - | - | -
tl_elo_b1089_3_rib2 | 165 H2O + rib_70_elo1_b1089_3_cplx → 165 EF-G.GDP + 165 EF-Tu.GDP + 9 ala1_tRNA + 6 ala2_tRNA + 21 arg1_tRNA + 3 asn1_tRNA + 9 asp1_tRNA + 3 fmet_tRNA + 3 gln1_tRNA + 3 gln2_tRNA + 3 glu1_tRNA + 12 gly1_tRNA + 330 H+ + 12 hisR_tRNA + 6 ile1_tRNA + 9 leu1_tRNA + 15 lys1_tRNA + 3 met1_tRNA + 840 mg2 + 330 Phosphate + 3 proM_tRNA + rib_70_elo2_b1089_3_cplx + 6 ser1_tRNA + 6 ser2_tRNA + 3 serV_tRNA + 9 thr1_tRNA + 6 thr2_tRNA + 6 tyr1_tRNA + 6 val1_tRNA + 6 val2_tRNA | several | - | - | -
tl_elo_b1090_10_rib1 | 3550 EF-G.GTP + 230 EF-Tu.GTP.ala1-tRNA + 140 EF-Tu.GTP.ala2-tRNA + 160 EF-Tu.GTP.arg1-tRNA + 20 EF-Tu.GTP.argW-tRNA + 40 EF-Tu.GTP.argX-tRNA + 130 EF-Tu.GTP.asn1-tRNA + 140 EF-Tu.GTP.asp1-tRNA + 40 EF-Tu.GTP.cysT-tRNA + 110 EF-Tu.GTP.gln1-tRNA + 80 EF-Tu.GTP.gln2-tRNA + 180 EF-Tu.GTP.glu1-tRNA + 190 EF-Tu.GTP.gly1-tRNA + 40 EF-Tu.GTP.glyT-tRNA + 70 EF-Tu.GTP.glyU-tRNA + 30 EF-Tu.GTP.hisR-tRNA + 150 EF-Tu.GTP.ile1-tRNA + 10 EF-Tu.GTP.ile2-tRNA + 210 EF-Tu.GTP.leu1-tRNA + 40 EF-Tu.GTP.leu2-tRNA + 120 EF-Tu.GTP.leuU-tRNA + 30 EF-Tu.GTP.leuW-tRNA + 120 EF-Tu.GTP.leuZ-tRNA + 170 EF-Tu.GTP.lys1-tRNA + 70 EF-Tu.GTP.met1-tRNA + 80 EF-Tu.GTP.phe1-tRNA + 10 EF-Tu.GTP.pro1-tRNA + 70 EF-Tu.GTP.pro2-tRNA + 30 EF-Tu.GTP.proL-tRNA + 30 EF-Tu.GTP.proM-tRNA + 20 EF-Tu.GTP.ser1-tRNA + 50 EF-Tu.GTP.ser2-tRNA + 40 EF-Tu.GTP.ser3-tRNA + 40 EF-Tu.GTP.serT-tRNA + 100 EF-Tu.GTP.serV-tRNA + 20 EF-Tu.GTP.thr1-tRNA + 30 EF-Tu.GTP.thr2-tRNA + 60 EF-Tu.GTP.thr3-tRNA + 70 EF-Tu.GTP.thrU-tRNA + 30 EF-Tu.GTP.trpT-tRNA + 40 EF-Tu.GTP.tyr1-tRNA + 180 EF-Tu.GTP.val1-tRNA + 80 EF-Tu.GTP.val2-tRNA + 50 EF-Tu.GTP.val3-tRNA + 17750 mg2 + rib_ini_b1090_10 → rib_70_elo1_b1090_10_cplx | several | - | - | -
tl_elo_b1090_10_rib2 | 3540 H2O + rib_70_elo1_b1090_10_cplx → 3540 EF-G.GDP + 3540 EF-Tu.GDP + 230 ala1_tRNA + 140 ala2_tRNA + 160 arg1_tRNA + 20 argW_tRNA + 30 argX_tRNA + 130 asn1_tRNA + 140 asp1_tRNA + 40 cysT_tRNA + 10 fmet_tRNA + 110 gln1_tRNA + 80 gln2_tRNA + 180 glu1_tRNA + 190 gly1_tRNA + 40 glyT_tRNA + 70 glyU_tRNA + 7080 H+ + 30 hisR_tRNA + 150 ile1_tRNA + 10 ile2_tRNA + 210 leu1_tRNA + 40 leu2_tRNA + 120 leuU_tRNA + 30 leuW_tRNA + 120 leuZ_tRNA + 170 lys1_tRNA + 70 met1_tRNA + 17750 mg2 + 80 phe1_tRNA + 7080 Phosphate + 10 pro1_tRNA + 70 pro2_tRNA + 30 proL_tRNA + 30 proM_tRNA + rib_70_elo2_b1090_10_cplx + 20 ser1_tRNA + 50 ser2_tRNA + 40 ser3_tRNA + 40 serT_tRNA + 100 serV_tRNA + 20 thr1_tRNA + 30 thr2_tRNA + 60 thr3_tRNA + 70 thrU_tRNA + 30 trpT_tRNA + 40 tyr1_tRNA + 180 val1_tRNA + 80 val2_tRNA + 50 val3_tRNA | several | - | - | -
tl_elo_b1090_1_rib1 | 355 EF-G.GTP + 23 EF-Tu.GTP.ala1-tRNA + 14 EF-Tu.GTP.ala2-tRNA + 16 EF-Tu.GTP.arg1-tRNA + 2 EF-Tu.GTP.argW-tRNA + 4 EF-Tu.GTP.argX-tRNA + 13 EF-Tu.GTP.asn1-tRNA + 14 EF-Tu.GTP.asp1-tRNA + 4 EF-Tu.GTP.cysT-tRNA + 11 EF-Tu.GTP.gln1-tRNA + 8 EF-Tu.GTP.gln2-tRNA + 18 EF-Tu.GTP.glu1-tRNA + 19 EF-Tu.GTP.gly1-tRNA + 4 EF-Tu.GTP.glyT-tRNA + 7 EF-Tu.GTP.glyU-tRNA + 3 EF-Tu.GTP.hisR-tRNA + 15 EF-Tu.GTP.ile1-tRNA + EF-Tu.GTP.ile2-tRNA + 21 EF-Tu.GTP.leu1-tRNA + 4 EF-Tu.GTP.leu2-tRNA + 12 EF-Tu.GTP.leuU-tRNA + 3 EF-Tu.GTP.leuW-tRNA + 12 EF-Tu.GTP.leuZ-tRNA + 17 EF-Tu.GTP.lys1-tRNA + 7 EF-Tu.GTP.met1-tRNA + 8 EF-Tu.GTP.phe1-tRNA + EF-Tu.GTP.pro1-tRNA + 7 EF-Tu.GTP.pro2-tRNA + 3 EF-Tu.GTP.proL-tRNA + 3 EF-Tu.GTP.proM-tRNA + 2 EF-Tu.GTP.ser1-tRNA + 5 EF-Tu.GTP.ser2-tRNA + 4 EF-Tu.GTP.ser3-tRNA + 4 EF-Tu.GTP.serT-tRNA + 10 EF-Tu.GTP.serV-tRNA + 2 EF-Tu.GTP.thr1-tRNA + 3 EF-Tu.GTP.thr2-tRNA + 6 EF-Tu.GTP.thr3-tRNA + 7 EF-Tu.GTP.thrU-tRNA + 3 EF-Tu.GTP.trpT-tRNA + 4 EF-Tu.GTP.tyr1-tRNA + 18 EF-Tu.GTP.val1-tRNA + 8 EF-Tu.GTP.val2-tRNA + 5 EF-Tu.GTP.val3-tRNA + 1775 mg2 + rib_ini_b1090_1 → rib_70_elo1_b1090_1_cplx | several | - | - | -
tl_elo_b1090_1_rib2 | 354 H2O + rib_70_elo1_b1090_1_cplx → 354 EF-G.GDP + 354 EF-Tu.GDP + 23 ala1_tRNA + 14 ala2_tRNA + 16 arg1_tRNA + 2 argW_tRNA + 3 argX_tRNA + 13 asn1_tRNA + 14 asp1_tRNA + 4 cysT_tRNA + fmet_tRNA + 11 gln1_tRNA + 8 gln2_tRNA + 18 glu1_tRNA + 19 gly1_tRNA + 4 glyT_tRNA + 7 glyU_tRNA + 708 H+ + 3 hisR_tRNA + 15 ile1_tRNA + ile2_tRNA + 21 leu1_tRNA + 4 leu2_tRNA + 12 leuU_tRNA + 3 leuW_tRNA + 12 leuZ_tRNA + 17 lys1_tRNA + 7 met1_tRNA + 1775 mg2 + 8 phe1_tRNA + 708 Phosphate + pro1_tRNA + 7 pro2_tRNA + 3 proL_tRNA + 3 proM_tRNA + rib_70_elo2_b1090_1_cplx + 2 ser1_tRNA + 5 ser2_tRNA + 4 ser3_tRNA + 4 serT_tRNA + 10 serV_tRNA + 2 thr1_tRNA + 3 thr2_tRNA + 6 thr3_tRNA + 7 thrU_tRNA + 3 trpT_tRNA + 4 tyr1_tRNA + 18 val1_tRNA + 8 val2_tRNA + 5 val3_tRNA | several | - | - | -
tl_elo_b1090_20_rib1 | 7100 EF-G.GTP + 460 EF-Tu.GTP.ala1-tRNA + 280 EF-Tu.GTP.ala2-tRNA + 320 EF-Tu.GTP.arg1-tRNA + 40 EF-Tu.GTP.argW-tRNA + 80 EF-Tu.GTP.argX-tRNA + 260 EF-Tu.GTP.asn1-tRNA + 280 EF-Tu.GTP.asp1-tRNA + 80 EF-Tu.GTP.cysT-tRNA + 220 EF-Tu.GTP.gln1-tRNA + 160 EF-Tu.GTP.gln2-tRNA + 360 EF-Tu.GTP.glu1-tRNA + 380 EF-Tu.GTP.gly1-tRNA + 80 EF-Tu.GTP.glyT-tRNA + 140 EF-Tu.GTP.glyU-tRNA + 60 EF-Tu.GTP.hisR-tRNA + 300 EF-Tu.GTP.ile1-tRNA + 20 EF-Tu.GTP.ile2-tRNA + 420 EF-Tu.GTP.leu1-tRNA + 80 EF-Tu.GTP.leu2-tRNA + 240 EF-Tu.GTP.leuU-tRNA + 60 EF-Tu.GTP.leuW-tRNA + 240 EF-Tu.GTP.leuZ-tRNA + 340 EF-Tu.GTP.lys1-tRNA + 140 EF-Tu.GTP.met1-tRNA + 160 EF-Tu.GTP.phe1-tRNA + 20 EF-Tu.GTP.pro1-tRNA + 140 EF-Tu.GTP.pro2-tRNA + 60 EF-Tu.GTP.proL-tRNA + 60 EF-Tu.GTP.proM-tRNA + 40 EF-Tu.GTP.ser1-tRNA + 100 EF-Tu.GTP.ser2-tRNA + 80 EF-Tu.GTP.ser3-tRNA + 80 EF-Tu.GTP.serT-tRNA + 200 EF-Tu.GTP.serV-tRNA + 40 EF-Tu.GTP.thr1-tRNA + 60 EF-Tu.GTP.thr2-tRNA + 120 EF-Tu.GTP.thr3-tRNA + 140 EF-Tu.GTP.thrU-tRNA + 60 EF-Tu.GTP.trpT-tRNA + 80 EF-Tu.GTP.tyr1-tRNA + 360 EF-Tu.GTP.val1-tRNA + 160 EF-Tu.GTP.val2-tRNA + 100 EF-Tu.GTP.val3-tRNA + 35500 mg2 + rib_ini_b1090_20 → rib_70_elo1_b1090_20_cplx | several | - | - | -
tl_elo_b1090_20_rib2 | 7080 H2O + rib_70_elo1_b1090_20_cplx → 7080 EF-G.GDP + 7080 EF-Tu.GDP + 460 ala1_tRNA + 280 ala2_tRNA + 320 arg1_tRNA + 40 argW_tRNA + 60 argX_tRNA + 260 asn1_tRNA + 280 asp1_tRNA + 80 cysT_tRNA + 20 fmet_tRNA + 220 gln1_tRNA + 160 gln2_tRNA + 360 glu1_tRNA + 380 gly1_tRNA + 80 glyT_tRNA + 140 glyU_tRNA + 14160 H+ + 60 hisR_tRNA + 300 ile1_tRNA + 20 ile2_tRNA + 420 leu1_tRNA + 80 leu2_tRNA + 240 leuU_tRNA + 60 leuW_tRNA + 240 leuZ_tRNA + 340 lys1_tRNA + 140 met1_tRNA + 35500 mg2 + 160 phe1_tRNA + 14160 Phosphate + 20 pro1_tRNA + 140 pro2_tRNA + 60 proL_tRNA + 60 proM_tRNA + rib_70_elo2_b1090_20_cplx + 40 ser1_tRNA + 100 ser2_tRNA + 80 ser3_tRNA + 80 serT_tRNA + 200 serV_tRNA + 40 thr1_tRNA + 60 thr2_tRNA + 120 thr3_tRNA + 140 thrU_tRNA + 60 trpT_tRNA + 80 tyr1_tRNA + 360 val1_tRNA + 160 val2_tRNA + 100 val3_tRNA | several | - | - | -
tl_elo_b1091_18_rib1 | 5688 EF-G.GTP + 612 EF-Tu.GTP.ala1-tRNA + 162 EF-Tu.GTP.ala2-tRNA + 234 EF-Tu.GTP.arg1-tRNA + 18 EF-Tu.GTP.argX-tRNA + 198 EF-Tu.GTP.asn1-tRNA + 342 EF-Tu.GTP.asp1-tRNA + 90 EF-Tu.GTP.cysT-tRNA + 72 EF-Tu.GTP.gln1-tRNA + 72 EF-Tu.GTP.gln2-tRNA + 306 EF-Tu.GTP.glu1-tRNA + 378 EF-Tu.GTP.gly1-tRNA + 36 EF-Tu.GTP.glyT-tRNA + 72 EF-Tu.GTP.glyU-tRNA + 144 EF-Tu.GTP.hisR-tRNA + 378 EF-Tu.GTP.ile1-tRNA + 324 EF-Tu.GTP.leu1-tRNA + 72 EF-Tu.GTP.leu2-tRNA + 54 EF-Tu.GTP.leuU-tRNA + 18 EF-Tu.GTP.leuZ-tRNA + 180 EF-Tu.GTP.lys1-tRNA + 126 EF-Tu.GTP.met1-tRNA + 162 EF-Tu.GTP.phe1-tRNA + 108 EF-Tu.GTP.pro1-tRNA + 18 EF-Tu.GTP.proL-tRNA + 72 EF-Tu.GTP.proM-tRNA + 54 EF-Tu.GTP.ser1-tRNA + 144 EF-Tu.GTP.ser2-tRNA + 36 EF-Tu.GTP.serT-tRNA + 108 EF-Tu.GTP.serV-tRNA + 180 EF-Tu.GTP.thr1-tRNA + 72 EF-Tu.GTP.thr2-tRNA + 162 EF-Tu.GTP.thr3-tRNA + 36 EF-Tu.GTP.thrU-tRNA + 54 EF-Tu.GTP.trpT-tRNA + 108 EF-Tu.GTP.tyr1-tRNA + 234 EF-Tu.GTP.val1-tRNA + 108 EF-Tu.GTP.val2-tRNA + 144 EF-Tu.GTP.val3-tRNA + 28440 mg2 + rib_ini_b1091_18 → rib_70_elo1_b1091_18_cplx | several | - | - | -